SRR9220731.asm1 (Gibbons-Lab/2021_microbiome_course_data): Amino acids and related molecules
Organism: an organism or community that the file does not name
16 reactions and 10 genes.
The model file names no subsystems; reactions are grouped by the subsystem or pathway that their identifiers have in BiGG, VMH, KEGG or MetaCyc, so a group may be only a fragment of its pathway.

- Acetyl-CoA + H2O + 2,3,4,5-Tetrahydrodipicolinate <=> N Acetyl L 2 amino 6 oxopimelate + Coenzyme A in the cytosol. Tetrahydrodipicolinate acetyltransferase (EC 2.3.1.-, 2.3.1.89), no gene assigned.
- N Acetyl L 2 amino 6 oxopimelate + L-Glutamate => N6 Acetyl LL 2 6 diaminopimelate + 2-Oxoglutarate in the cytosol. Acetyl L L diaminopimelate aminotransferase, encoded by k141_49_21.
- N6 Acetyl LL 2 6 diaminopimelate + H2O <=> LL-2,6-Diaminoheptanedioate + Acetate in the cytosol. N6 acetyl LL 2 6 diaminoheptanedioate amidohydrolase, no gene assigned.
- (R)-2,3-Dihydroxy-3-methylpentanoate => R 2 Oxo 3 methylpentanoate + H2O in the cytosol. Dihydroxy acid dehydratase  2 3 dihydroxy 3 methylpentanoate, encoded by k141_44_159.
- H2O + L-Isoleucine + Nicotinamide adenine dinucleotide <=> R 2 Oxo 3 methylpentanoate + H+ + Nicotinamide adenine dinucleotide - reduced + Ammonium in the cytosol. Isoleucine dehydrogenase (EC 1.4.1.20, 1.4.1.9), no gene assigned.
- L-Glutamine + 5-[(5-phospho-1-deoxyribulos-1-ylamino)methylideneamino]-1-(5-phosphoribosyl)imidazole-4-carboxamide => 5-Amino-1-(5-Phospho-D-ribosyl)imidazole-4-carboxamide + D-erythro-1-(Imidazol-4-yl)glycerol 3-phosphate + L-Glutamate + H+ in the cytosol. Imidazole glycerol 3 phosphate synthase (EC 2.4.2.-, 4.1.3.-), encoded by k141_8_17 or (k141_58_48 and k141_8_17).
- D-erythro-1-(Imidazol-4-yl)glycerol 3-phosphate => H2O + 3-(Imidazol-4-yl)-2-oxopropyl phosphate in the cytosol. Imidazoleglycerol phosphate dehydratase (EC 4.2.1.19), encoded by k141_58_50.
- N2-Acetyl-L-ornithine + L-Glutamate <=> N-Acetyl-L-glutamate + L Ornithine in the cytosol. Ornithine transacetylase (EC 2.3.1.35), encoded by k141_64_70.
- Carbamoyl phosphate + L Ornithine <=> L-Citrulline + H+ + Phosphate in the cytosol. Ornithine carbamoyltransferase (EC 2.1.3.3), encoded by k141_64_67.
- L Methionine S oxide + Reduced thioredoxin => H2O + L-Methionine + Oxidized thioredoxin in the cytosol. L methionine S oxide reductase  trdrd (EC 1.8.4.13, 1.8.4.14), encoded by k141_33_2.
- Hydrogen peroxide + L-Methionine => H2O + L methionine R oxide in the cytosol. L methionine R oxide  H2O2, encoded by k141_33_2.
- L methionine R oxide + Reduced thioredoxin => H2O + L-Methionine + Oxidized thioredoxin in the cytosol. L methionine R oxide reductase  trdrd, encoded by k141_33_2.
- H2O + 1-(5-Phosphoribosyl)-AMP => 1-(5-Phosphoribosyl)-5-[(5-phosphoribosylamino)methylideneamino]imidazole-4-carboxamide in the cytosol. Phosphoribosyl AMP cyclohydrolase (EC 3.5.4.19), encoded by k141_8_16.
- L-Cysteate + H+ => CO2 + Taurine in the cytosol. Sulfinoalanine decarboxylase (EC 4.1.1.15, 4.1.1.29), no gene assigned.
- Methanethiol + O-Succinyl-L-homoserine => H+ + L-Methionine + Succinate in the cytosol. O succinylhomoserine lyase  methanethiol (EC 4.2.99.9), encoded by k141_44_50.
- L-Cysteine + H2O => Hydrogen sulfide + Ammonium + Pyruvate in the cytosol. Tryptophanase  L cysteine (EC 4.4.1.1, 4.4.1.28, 4.4.1.8), encoded by k141_44_50.

Genes: k141_49_21, k141_44_159, k141_8_17, k141_58_48, k141_58_50, k141_33_2, k141_64_67, k141_64_70, k141_8_16, k141_44_50